Porphyrin and chlorophyll metabolism in Saccharomyces cerevisiae S288C
Subsystem of wMC1 (hongzhonglu/digital_cell_course), a genome-scale metabolic model of Saccharomyces cerevisiae S288C. It holds 14 reactions and 13 genes.
The model file names no subsystems; reactions are grouped by the subsystem or pathway that their identifiers have in BiGG, VMH, KEGG or MetaCyc, so a group may be only a fragment of its pathway.

1. 5-aminolevulinate synthase (No1)
   H+ [mitochondrion] + L-glycine [mitochondrion] + succinyl-CoA [mitochondrion] + 0.000422155 prot_P09950 [cytoplasm] → 5-aminolevulinate [mitochondrion] + CO2 [mitochondrion] + CoA [mitochondrion]
   Genes: HEM1 [YDR232W]

2. glutamyl-tRNA synthetase (No1)
   ATP + L-glutamate + tRNA(Glu) + 6.06364e-05 prot_P46655 → AMP + diphosphate + Glu-tRNA(Glu)  (cytoplasm)
   Genes: GUS1 [YGL245W]

3. glutamyl-tRNA synthetase (No1)
   ATP [mitochondrion] + L-glutamate [mitochondrion] + tRNA(Glu) [mitochondrion] + 0.00019984 prot_P48525 [cytoplasm] → AMP [mitochondrion] + diphosphate [mitochondrion] + Glu-tRNA(Glu) [mitochondrion]
   Genes: MSE1 [YOL033W]

4. porphobilinogen synthase (No1)
   2 5-aminolevulinate + 0.000224467 prot_P05373 → H+ + 2 H2O + porphobilinogen  (cytoplasm)
   Genes: HEM2 [YGL040C]

5. hydroxymethylbilane synthase (No1)
   H2O + 4 porphobilinogen + 0.00444444 prot_P28789 → 4 ammonium + preuroporphyrinogen  (cytoplasm)
   Genes: HEM3 [YDL205C]

6. uroporphyrinogen-III synthase (No1)
   preuroporphyrinogen + 3.1211e-07 prot_P06174 → H2O + uroporphyrinogen III  (cytoplasm)
   Genes: HEM4 [YOR278W]

7. uroporphyrinogen decarboxylase (uroporphyrinogen III) (No1)
   4 H+ + uroporphyrinogen III + 0.0124938 prot_P32347 → 4 CO2 + coproporphyrinogen III  (cytoplasm)
   Genes: HEM12 [YDR047W]

8. coproporphyrinogen oxidase (O2 required) (No1)
   coproporphyrinogen III + 2 H+ + oxygen + 0.0163399 prot_P11353 → 2 CO2 + 2 H2O + protoporphyrinogen  (cytoplasm)
   Genes: HEM13 [YDR044W]

9. uroporphyrinogen methyltransferase (No1)
   2 S-adenosyl-L-methionine + uroporphyrinogen III + 7.30994e-06 prot_P36150 → H+ + precorrin-2 + 2 S-adenosyl-L-homocysteine  (cytoplasm)
   Genes: MET1 [YKR069W]

10. sirohydrochlorin dehydrogenase (No1)
   NAD + precorrin-2 + 1.20217e-05 prot_P15807 → H+ + NADH + sirohydrochlorin  (cytoplasm)
   Genes: MET8 [YBR213W]

11. sirohydrochlorin ferrochetalase (No1)
   iron(2+) + sirohydrochlorin + 1.20217e-05 prot_P15807 → 3 H+ + siroheme  (cytoplasm)
   Genes: MET8 [YBR213W]

12. protoporphyrinogen oxidase (No1)
   3 oxygen [mitochondrion] + 2 protoporphyrinogen [mitochondrion] + 0.000126839 prot_P40012 [cytoplasm] → 6 H2O [mitochondrion] + 2 protoporphyrin [mitochondrion]
   Genes: HEM14 [YER014W]

13. ferrochelatase (No1)
   iron(2+) [mitochondrion] + protoporphyrin [mitochondrion] + 0.000925926 prot_P16622 [cytoplasm] → ferroheme b [mitochondrion] + 2 H+ [mitochondrion]
   Genes: HEM15 [YOR176W]

14. Heme O synthase (No1)
   farnesyl diphosphate [mitochondrion] + ferroheme b [mitochondrion] + H2O [mitochondrion] + 8.41751e-05 prot_P21592 [cytoplasm] → diphosphate [mitochondrion] + heme o [mitochondrion]
   Genes: COX10 [YPL172C]